Pathway: Ether lipid metabolism - Mycobacterium tuberculosis KZN 4207
KEGG pathway mtk00565
Organism: Mycobacterium tuberculosis KZN 4207 (Prokaryotes > Bacteria > Actinomycetota > Mycobacterium)
The steps and any description are KEGG's general ones. This genome's genes are matched to them by orthology.
Class: Metabolism > Lipid metabolism

[Reactions]
- O-1-Alk-1-enyl-2-acyl-sn-glycero-3-phosphoethanolamine => 1-Alkenyl-2-acylglycerol. O-1-Alk-1-enyl-2-acyl-sn-glycero-3-phosphoethanolamine + H2O <=> 1-Alkenyl-2-acylglycerol + Ethanolamine phosphate (R07381, EC 3.1.4.3). Catalysed by phospholipase C: TBSG_01636, TBSG_01637, TBSG_01638.
- Acylglycerone phosphate => O-Alkylglycerone phosphate. Acylglycerone phosphate + Long-chain alcohol <=> O-Alkylglycerone phosphate + Long-chain acid anion (R04311, EC 2.5.1.26). Catalysed by alkyldihydroxyacetonephosphate synthase: TBSG_00865, TBSG_01739.
